Organism: Saccharomyces cerevisiae
Category: Metabolite Pathway / Metabolic

## Description
The biosynthesis of cardiolipin (CL) begins in the endoplasmic reticulum. Glycerone phosphate interacts with an NADPH resulting in the release of NADP and glycerol 3-phosphate. Glycerol 3-phosphate reacts with glycerol-3-phosphate O-acyltransferase resulting in the release of 1-acyl-sn-glycerol 3-phosphate (lysophosphatidic acid or LysoPA). The resulting compound reacts with an acyl-CoA via lysophosphatidate acyltransferase, resulting in the release of a phosphatidic acid (PA or 1,2-diacyl-sn-glycerol 3-phosphate). Phosphatidic acid is transported to the mitochondrial outer membrane. Once in, it gets transported into the mitochondrial inner membrane. The phosphatidic acid reacts with cytidine triphosphate through a phosphatidate cytidyltransferase resulting in the release of a CDP-diacylglycerol (CDP-DG). The resulting compound reacts with a glycerol 3-phosphate through a CDP-diacylglycerol-glycerol-3-phosphate 3-phosphatidyltransferase resulting in the release of cytidine monophosphate and phosphatidylglycerophosphate (PGP). PGP reacts with phosphatidylglycerophosphatase GEP4 resulting in the release of phosphatidylglycerol (PG). PG reacts with a CDP-DG through a cardiolipin synthase resulting in the release of CL and cytidine monophosphate. Cardiolipin remodelling begins with the removal of an acyl chain to form 1-monolysocardiolipin (1-MLCL) via the lipase Cld1p. This is followed by the enzyme Taz1p transferring an acyl chain from a phospholipid (e.g. phosphatidylcholine) to reform cardiolipin.

## Steps
1. Hydrogen Ion + Glycerone phosphate + NADPH => NADP + Glycerol 3-phosphate
2. (2E)-Hexadecenoyl-CoA + Glycerol 3-phosphate => Coenzyme A + 1-palmitoylglycerol 3-phosphate; catalysed by Glycerol-3-phosphate O-acyltransferase (GPT2, SCT1)
3. Palmityl-CoA + 1-palmitoylglycerol 3-phosphate => Coenzyme A + PA(10:0/16:1(11Z)); catalysed by oleoyl-CoA: lysophosphatidate acyltransferase (LOA1, ALE1, TGL4, SLC1, TGL5)
4. Transport: PA(10:0/16:1(11Z)) [Endoplasmic Reticulum] => PA(10:0/16:1(11Z)) [Mitochondrial Outer Membrane]; transporter: ERMES COMPLEX (MMM1, MDM12, MDM10, MDM34)
5. Transport: PA(10:0/16:1(11Z)) [Mitochondrial Outer Membrane] => PA(10:0/16:1(11Z)) [Inner Membrane]; transporter: Ups1/Mdm35p heterodimer (UPS1, MDM35)
6. PA(10:0/16:1(11Z)) + Cytidine triphosphate + Hydrogen Ion => Pyrophosphate + CDP-DG(10:0/16:1(11Z)); catalysed by Phosphatidate cytidylyltransferase (CDS1, TAM41); EC 2.7.7.41
7. CDP-DG(10:0/16:1(11Z)) + Glycerol 3-phosphate => Cytidine monophosphate + PGP(16:0/16:0) + Hydrogen Ion; catalysed by CDP-diacylglycerol--glycerol-3-phosphate 3-phosphatidyltransferase (PGS1); EC 2.7.8.5
8. Water + PGP(16:0/16:0) => PG(16:0/16:0) + Phosphate; catalysed by Phosphatidylglycerophosphatase GEP4, mitochondrial (GEP4); EC 3.1.3.27
9. PG(16:0/16:0) + CDP-DG(18:0/22:1(9Z)) => Cytidine monophosphate + Hydrogen Ion + CL(10:0/16:1(11Z)/18:0/22:1(9Z)); catalysed by Cardiolipin synthase (CMP-forming) (CRD1); EC 2.7.8.41
10. CL(10:0/16:1(11Z)/18:0/22:1(9Z)) => CL(10:0/16:1(11Z)/18:0/22:1(9Z)) (the change is not specified)
11. CL(10:0/16:1(11Z)/18:0/22:1(9Z)) => 1-MLCL(0:0/16:0/16:0/16:0); catalysed by lipase Cldp1 (CENPK1137D_3078)
12. 1-MLCL(0:0/16:0/16:0/16:0) => 2-MLCL(16:0/16:0/16:0/0:0)
13. 2-MLCL(16:0/16:0/16:0/0:0) => 2-MLCL(16:0/16:0/16:0/0:0) (the change is not specified)
14. 2-MLCL(16:0/16:0/16:0/0:0) => CL(10:0/16:1(11Z)/18:0/22:1(9Z)); catalysed by transacylase Taz1p (CENPK1137D_1833)

## Proteins
Glycerol-3-phosphate O-acyltransferase 2 (GPT2, P36148); Glycerol-3-phosphate O-acyltransferase 1 (SCT1, P32784); acyl-CoA:lyso-phospholipid acyltransferase (ALE1, Q08548); Probable 1-acyl-sn-glycerol-3-phosphate acyltransferase (SLC1, P33333); Lipase 4 (TGL4, P36165); Lysophosphatidic acid:oleoyl-CoA acyltransferase 1 (LOA1, Q06508); Lipase 5 (TGL5, Q12043); CDP-diacylglycerol--glycerol-3-phosphate 3-phosphatidyltransferase (PGS1, P25578); Phosphatidate cytidylyltransferase, mitochondrial (TAM41, P53230); Phosphatidylglycerophosphatase GEP4, mitochondrial (GEP4, P38812); Protein UPS1, mitochondrial (UPS1, Q05776); Mitochondrial distribution and morphology protein 34 (MDM34, P53083); Phosphatidate cytidylyltransferase (CDS1, P38221); Mitochondrial distribution and morphology protein 35 (MDM35, O60200); Maintenance of mitochondrial morphology protein 1 (MMM1, P41800); Mitochondrial distribution and morphology protein 10 (MDM10, P18409); Mitochondrial distribution and morphology protein 12 (MDM12, Q92328); Cardiolipin synthase (CMP-forming) (CRD1, Q07560); lipase Cldp1 (CENPK1137D_3078, N1P9W4); transacylase Taz1p (CENPK1137D_1833, N1NWI7)

## Metabolites
(2E)-Hexadecenoyl-CoA; 1-MLCL(0:0/16:0/16:0/16:0); 1-palmitoylglycerol 3-phosphate; 2-MLCL(16:0/16:0/16:0/0:0); CDP-DG(10:0/16:1(11Z)); CDP-DG(18:0/22:1(9Z)); CL(10:0/16:1(11Z)/18:0/22:1(9Z)); Coenzyme A; Cytidine monophosphate; Cytidine triphosphate; Glycerol 3-phosphate; Glycerone phosphate; Hydrogen Ion; NADP; NADPH; PA(10:0/16:1(11Z)); PG(16:0/16:0); PGP(16:0/16:0); Palmityl-CoA; Phosphate; Pyrophosphate; Water

## References
PMID 8196651, PMID 7961476, PMID 15210723, PMID 7476212, PMID 8789261, PMID 9169874, PMID 11544256, PMID 8196765, PMID 24374639, PMID 7608137, PMID 1332308, PMID 8972579, PMID 8203164

Pathway: Cardiolipin Biosynthesis CL(10:0/16:1(11Z)/18:0/22:1(9Z)) (SMP0004575, PW005373)